Ubiquinone and other terpenoid-quinone biosynthesis in Escherichia coli KTE209
Subsystem of AGORA2 Escherichia coli KTE209, a genome-scale metabolic model of Escherichia coli KTE209, version 2.01. It holds 28 reactions and 17 genes.

reaction | equation | compartment | EC | gene rule | PMID
2OMMBOX: oxidoreductase | 2-Octaprenyl-3-methyl-6-methoxy-1,4-benzoquinone + NADPH + O2 → H2O + NADP+ + 2-Octaprenyl-3-methyl-5-hydroxy-6-methoxy-1,4-benzoquinone | cytosol | 1.14.13.- | 1181755.3.3359_16.peg | -
DMQMT2: 3-demethylubiquinone-9 3-o-methyltransferase | S-Adenosyl-L-methionine + 2-Octaprenyl-3-methyl-5-hydroxy-6-methoxy-1,4-benzoquinone ⇌ S-Adenosyl-L-homocysteine + Ubiquinone-8 | cytosol | 2.1.1.64 | 1181755.3.240_11.peg or 1181755.3.240_11.peg | -
AMMQT72: S-adenosylmethione,2-demthylmenaquinone methyltransferase (menaquinone 7) | S-Adenosyl-L-homocysteine + Menaquinol 7 + NADP+ → 2-Demethylmenaquinone 7 + S-Adenosyl-L-methionine + NADPH | cytosol | - | - | -
DHNAOT7: 1,4-dihydroxy-2-naphthoate polyprenyltransferase | 2-Demethylmenaquinone 7 + CO2 + NADH + Diphosphate → 1,4-Dihydroxy-2-naphthoate + all-trans-Heptaprenyl diphosphate + NAD+ | cytosol | 2.5.1.74 | - | -
DHNAOT: 1,4-dihydroxy-2-naphthoate octaprenyltransferase | 1,4-Dihydroxy-2-naphthoate + all-trans-Octaprenyl diphosphate → 2-Demethylmenaquinone 8 + CO2 + H+ + Diphosphate | cytosol | - | 1181755.3.2121.peg | -
AMMQT8r: S-adenosylmethione:2-demthylmenaquinone methyltransferase (menaquinone 8) | 2-Demethylmenaquinone 8 + S-Adenosyl-L-methionine ⇌ S-Adenosyl-L-homocysteine + H+ + Menaquinone 8 | cytosol | - | 1181755.3.2026.peg | -
DHNAOT4: 1,4-dihydroxy-2-naphthoate octaprenyltransferase | 1,4-Dihydroxy-2-naphthoate + H+ + all-trans-Octaprenyl diphosphate → 2-Demethylmenaquinol 8 + CO2 + Diphosphate | cytosol | 2.5.1.74 | - | -
AMMQLT8: S-adenosylmethione:2-demthylmenaquinole methyltransferase (menaquinone 8) | 2-Demethylmenaquinol 8 + S-Adenosyl-L-methionine → S-Adenosyl-L-homocysteine + H+ + Menaquinol 8 | cytosol | 2.1.1.163 | - | -
DMQMT: 3-Dimethylubiquinonol 3-methyltransferase | 2-Octaprenyl-3-methyl-5-hydroxy-6-methoxy-1,4-benzoquinol + S-Adenosyl-L-methionine → S-Adenosyl-L-homocysteine + H+ + Ubiquinol-8 | cytosol | 2.1.1.64 | - | -
OHPHM: 2-octaprenyl-6-hydroxyphenol methylase | 2-Octaprenyl-6-hydroxyphenol + S-Adenosyl-L-methionine → 2-Octaprenyl-6-methoxyphenol + S-Adenosyl-L-homocysteine + H+ | cytosol | 2.1.1.222, 2.1.1.64 | 1181755.3.240_11.peg or 1181755.3.240_11.peg | -
2OMPHH: 2-octaprenyl-6-methoxyphenol hydroxylase | 2-Octaprenyl-6-methoxyphenol + O2 → 2-Octaprenyl-6-methoxy-1,4-benzoquinone + H2O | cytosol | 1.14.13.- | 1181755.3.900.peg | -
OMPHHX3: 2-octaprenyl-6-methoxyphenol hydroxylase (anaerobic) | 2-Octaprenyl-6-methoxyphenol + 2 ATP + 3 H2O + NAD+ → 2-Octaprenyl-6-methoxy-1,4-benzoquinol + 2 ADP + 3 H+ + NADH + 2 phosphate | cytosol | 1.14.13.- | - | -
OMBZLM: 2-Octaprenyl-6-methoxy-benzoquinol methylase | 2-Octaprenyl-6-methoxy-1,4-benzoquinol + S-Adenosyl-L-methionine → 2-Octaprenyl-3-methyl-6-methoxy- 1,4-benzoquinol + S-Adenosyl-L-homocysteine + H+ | cytosol | 2.1.1.201 | - | -
OMMBLHX3: 2-Octaprenyl-3-methyl-6-methoxy-1,4-benzoquinol hydroxylase (anaerobic) | 2-Octaprenyl-3-methyl-6-methoxy- 1,4-benzoquinol + 2 ATP + 3 H2O + NAD+ → 2-Octaprenyl-3-methyl-5-hydroxy-6-methoxy-1,4-benzoquinol + 2 ADP + 3 H+ + NADH + 2 phosphate | cytosol | 1.14.13.- | - | -
CHRPL: Chorismate pyruvate lyase | chorismate → 4-hydroxybenzoate + Pyruvate | cytosol | 4.1.3.40 | 1181755.3.2238_1.peg | -
HBZOPT: Hydroxybenzoate octaprenyltransferase | 4-hydroxybenzoate + all-trans-Octaprenyl diphosphate → 3-Octaprenyl-4-hydroxybenzoate + Diphosphate | cytosol | 2.5.1.39 | 1181755.3.2239_4.peg | -
OPHBDC: Octaprenyl-hydroxybenzoate decarboxylase | 3-Octaprenyl-4-hydroxybenzoate + H+ → 2-Octaprenylphenol + CO2 | cytosol | 4.1.1.- | 1181755.3.2034_6.peg | -
NOPHMO: R04987 | 2-Octaprenylphenol + H+ + NADPH + O2 → 2-Octaprenyl-6-hydroxyphenol + H2O + NADP+ | cytosol | 1.14.13.- | 1181755.3.899.peg | -
OPHHX3: 2-Octaprenylphenol hydroxylase (anaerobic) | 2-Octaprenylphenol + 2 ATP + 3 H2O + NAD+ → 2-Octaprenyl-6-hydroxyphenol + 2 ADP + 3 H+ + NADH + 2 phosphate | cytosol | - | - | -
2S6HCC: 2 succinyl 6 hydroxy 2 4 cyclohexadiene 1 carboxylate synthase | 2-Oxoglutarate + H+ + Isochorismate ⇌ 2-Succinyl-6-hydroxy-2,4-cyclohexadiene-1-carboxylate + CO2 + Pyruvate | cytosol | 4.2.99.20, 2.2.1.9 | - | -
SUCBZS: O-succinylbenzoate-CoA synthase | 2-Succinyl-6-hydroxy-2,4-cyclohexadiene-1-carboxylate → H2O + o-Succinylbenzoate | cytosol | 4.2.1.- | 1181755.3.271.peg | -
SUCBZL: o-succinylbenzoate-CoA ligase | ATP + CoA + o-Succinylbenzoate → AMP + Diphosphate + O-Succinylbenzoyl-CoA | cytosol | 6.2.1.26 | 1181755.3.270.peg | -
DHNAS: 1,4-dihydroxy-2-naphthoyl-CoA synthase | H+ + O-Succinylbenzoyl-CoA → 1,4-Dihydroxy-2-naphthoyl-CoA + H2O | cytosol | - | A15S_RS22040 | -
NCOAH: 1,4-dihydroxy-2-naphthoyl-CoA hydrolase | 1,4-Dihydroxy-2-naphthoyl-CoA + H2O → CoA + 1,4-Dihydroxy-2-naphthoate + H+ | cytosol | - | 1181755.3.4354.peg | -
NPHS: naphthoate synthase | O-Succinylbenzoyl-CoA → CoA + 1,4-Dihydroxy-2-naphthoate | cytosol | 4.1.3.36 | 1181755.3.272.peg | -
ICHORS: isochorismate synthase | chorismate ⇌ Isochorismate | cytosol | 5.4.99.6 | 1181755.3.275.peg | -
SEPHCHS: 2-succinyl-5-enolpyruvyl-6-hydroxy-3-cyclohexene-1-carboxylic-acid synthase | 2-Oxoglutarate + H+ + Isochorismate → 2-Succinyl-5-enolpyruvyl-6-hydroxy-3-cyclohexene-1-carboxylate + CO2 | cytosol | 2.2.1.9 | 1181755.3.274.peg | -
SHCHCS3: 2-succinyl-6-hydroxy-2,4-cyclohexadiene-1-carboxylate synthase | 2-Succinyl-5-enolpyruvyl-6-hydroxy-3-cyclohexene-1-carboxylate → 2-Succinyl-6-hydroxy-2,4-cyclohexadiene-1-carboxylate + Pyruvate | cytosol | 4.2.99.20 | 1181755.3.273.peg | -